One subsystem of 1287308.0 (lanl/friendlyNets), a genome-scale metabolic model of Mesorhizobium sp. LSHC440B00: 50 reactions and 43 genes.
The model file names no subsystems; reactions are grouped by the subsystem or pathway that their identifiers have in BiGG, VMH, KEGG or MetaCyc, so a group may be only a fragment of its pathway.

1. ATP:CMP phosphotransferase, EC 2.7.4.14, 2.7.4.25
   CMP + ATP + H+ ⇌ CDP + ADP  (cytosol)
   Genes: ESX30469.1

2. CDP phosphohydrolase, EC 3.6.1.5, 3.6.1.6
   H2O + CDP → Phosphate + CMP + 2 H+  (cytosol)
   Genes: ESX27943.1

3. ATP:CDP phosphotransferase, EC 2.7.4.6
   ATP + CDP ⇌ ADP + CTP  (cytosol)
   Genes: ESX25199.1

4. CTP aminohydrolase, EC 3.5.4.13
   H2O + CTP + H+ → NH3 + UTP  (cytosol)
   Genes: ESX28327.1 or ESX21050.1

5. Uridine triphosphate pyrophosphohydrolase, EC 3.6.1.19, 3.6.1.8
   H2O + UTP → PPi + 2 H+ + UMP  (cytosol)
   Genes: ESX26479.1

6. Uridine 5'-monophosphate phosphohydrolase, EC 3.1.3.5
   H2O + UMP → Uridine + Phosphate  (cytosol)
   Genes: ESX31982.1 or ESX29859.1 or ESX25926.1 or ESX23393.1

7. ATP:UMP phosphotransferase, EC 2.7.4.14, 2.7.4.22, 2.7.4.4
   ATP + H+ + UMP ⇌ ADP + UDP  (cytosol)
   Genes: ESX31421.1

8. UTP:L-glutamine amido-ligase (ADP-forming), EC 6.3.4.2
   H2O + ATP + L-Glutamine + UTP → ADP + Phosphate + L-Glutamate + CTP + 2 H+  (cytosol)
   Genes: ESX31449.1

9. CTP diphosphohydrolase (diphosphate-forming), EC 3.6.1.-, 3.6.1.65, 3.6.1.8
   H2O + CTP → PPi + CMP + 2 H+  (cytosol)
   Genes: ESX26479.1

10. 2'-Deoxyuridine 5'-triphosphate:oxydized-thioredoxin 2'-oxidoreductase, EC 1.17.4.2
   CTP + trdrd → H2O + dCTP + trdox  (cytosol)

11. ATP:dCDP phosphotransferase, EC 2.7.4.6
   dCDP + ATP ⇌ dCTP + ADP  (cytosol)
   Genes: ESX25199.1

12. dCTP aminohydrolase, EC 3.5.4.13
   H2O + H+ + dCTP → NH3 + dUTP  (cytosol)
   Genes: ESX28327.1 or ESX21050.1

13. ATP:dUDP phosphotransferase, EC 2.7.4.6
   dUDP + ATP ⇌ dUTP + ADP  (cytosol)
   Genes: ESX25199.1

14. dUTP nucleotidohydrolase, EC 3.6.1.19, 3.6.1.23
   H2O + dUTP → PPi + 2 H+ + dUMP  (cytosol)
   Genes: ESX28511.1

15. ATP:dUMP phosphotransferase, EC 2.7.4.4, 2.7.4.9
   ATP + H+ + dUMP ⇌ ADP + dUDP  (cytosol)
   Genes: ESX26495.1

16. 2'-Deoxyuridine 5'-monophosphate phosphohydrolase, EC 3.1.3.5
   H2O + dUMP → Phosphate + Deoxyuridine  (cytosol)
   Genes: ESX29859.1 or ESX31982.1 or ESX29859.1 or ESX25926.1 or ESX23393.1

17. ATP:deoxyuridine 5'-phosphotransferase, EC 2.7.1.21
   Deoxyuridine + ATP → dUMP + ADP + H+  (cytosol)
   Genes: ESX32151.1

18. 5,10-Methylenetetrahydrofolate:dUMP C-methyltransferase, EC 2.1.1.45
   5-10-Methylenetetrahydrofolate + dUMP → dTMP + Dihydrofolate  (cytosol)
   Genes: ESX32757.1

19. Thymidylate 5'-phosphohydrolase, EC 3.1.3.35, 3.1.3.5
   dTMP + H2O → Phosphate + Thymidine  (cytosol)
   Genes: ESX25926.1 or ESX23393.1 or ESX31982.1 or ESX29859.1

20. thymidine:phosphate deoxy-alpha-D-ribosyltransferase, EC 2.4.2.2, 2.4.2.4
   Thymidine + Phosphate ⇌ Thymine + deoxyribose-1-phosphate  (cytosol)
   Genes: ESX31868.1

21. deoxyuridine:orthophosphate 2-deoxy-D-ribosyltransferase, EC 2.4.2.1, 2.4.2.23, 2.4.2.3
   Phosphate + Deoxyuridine ⇌ Uracil + deoxyribose-1-phosphate  (cytosol)
   Genes: ESX31324.1 or ESX31867.1

22. 5,6-Dihydrouracil:NAD+ oxidoreductase, EC 1.3.1.1
   Hydrouracil + NAD ⇌ NADH + H+ + Uracil  (cytosol)
   Genes: ESX32645.1 or ESX32643.1

23. UMP:diphosphate phospho-alpha-D-ribosyltransferase, EC 2.4.2.9
   Uracil + PRPP → PPi + H+ + UMP  (cytosol)
   Genes: ESX31870.1

24. ATP:thymidine 5'-phosphotransferase, EC 2.7.1.21
   ATP + Thymidine → ADP + H+ + dTMP  (cytosol)
   Genes: ESX32151.1

25. ATP:dTMP phosphotransferase, EC 2.7.4.12, 2.7.4.13, 2.7.4.9
   ATP + H+ + dTMP ⇌ ADP + dTDP  (cytosol)
   Genes: ESX26495.1

26. ATP:dTDP phosphotransferase, EC 2.7.4.6
   ATP + dTDP ⇌ ADP + TTP  (cytosol)
   Genes: ESX25199.1

27. NADPH:oxidized-thioredoxin oxidoreductase, EC 1.6.4.5, 1.8.1.9
   NADPH + H+ + trdox ⇌ NADP + trdrd  (cytosol)
   Genes: ESX31306.1 or ESX25280.1 or ESX32273.1 or ESX32423.1 or ESX28849.1 or ESX22717.1

28. UTP:ammonia ligase(ADP-forming), EC 6.3.4.2
   ATP + NH3 + UTP → ADP + Phosphate + CTP + 2 H+  (cytosol)
   Genes: ESX31449.1

29. ATP:UDP phosphotransferase, EC 2.7.4.6
   ATP + UDP ⇌ ADP + UTP  (cytosol)
   Genes: ESX25199.1

30. ATP:2'-deoxy-5-hydroxymethylcytidine-5'-diphosphate phosphotransferase, EC 2.7.4.6
   2'-Deoxy-5-hydroxymethylcytidine-5'-diphosphate + ATP → 2'-Deoxy-5-hydroxymethylcytidine-5'-triphosphate + ADP  (cytosol)
   Genes: ESX25199.1

31. ATP:dCMP phosphotransferase, EC 2.7.4.14, 2.7.4.25
   dCMP + ATP + H+ ⇌ ADP + dCDP  (cytosol)
   Genes: ESX30469.1

32. 2'-Deoxycytidine 5'-monophosphate phosphohydrolase, EC 3.1.3.-, 3.1.3.5
   H2O + dCMP → Deoxycytidine + Phosphate  (cytosol)
   Genes: ESX25926.1 or ESX23393.1 or ESX29859.1 or ESX31982.1

33. Deoxycytidine aminohydrolase, EC 3.5.4.14, 3.5.4.5
   H2O + H+ + Deoxycytidine → NH3 + Deoxyuridine  (cytosol)
   Genes: ESX31866.1

34. Cytosine aminohydrolase, EC 3.5.4.1
   Cytosine + H2O + H+ → Uracil + NH3  (cytosol)
   Genes: ESX29690.1 or ESX28502.1

35. Orotidine-5'-phosphate:diphosphate phospho-alpha-D-ribosyl-transferase, EC 2.4.2.10
   PRPP + Orotate → PPi + H+ + Orotidylic acid  (cytosol)
   Genes: ESX27079.1

36. orotidine-5'-phosphate carboxy-lyase (UMP-forming), EC 4.1.1.23
   Orotidylic acid + H+ → UMP + CO2  (cytosol)
   Genes: ESX30224.1

37. (S)-Dihydroorotate amidohydrolase, EC 3.5.2.3
   H2O + S-Dihydroorotate ⇌ N-Carbamoyl-L-aspartate + H+  (cytosol)
   Genes: ESX31390.1 or ESX27103.1

38. 2',3'-Cyclic CMP 3'-nucleotidohydrolase, EC 3.1.4.16
   2',3'-Cyclic CMP + H2O → 3'-CMP + H+  (cytosol)
   Genes: ESX26449.1

39. Cytidine-5'-monophosphate phosphohydrolase, EC 3.1.3.5, 3.1.3.91
   H2O + CMP → Cytidine + Phosphate  (cytosol)
   Genes: ESX29859.1 or ESX31982.1 or ESX25926.1 or ESX23393.1

40. Cytidine aminohydrolase, EC 3.5.4.5
   H2O + H+ + Cytidine → NH3 + Uridine  (cytosol)
   Genes: ESX31866.1

41. 2',3'-Cyclic UMP 3'-nucleotidohydrolase, EC 3.1.4.16
   2',3'-Cyclic UMP + H2O → 3'-UMP + H+  (cytosol)
   Genes: ESX26449.1

42. 5-Methylcytosine aminohydrolase, EC 3.5.4.1
   5-Methylcytosine + H2O + H+ → NH3 + Thymine  (cytosol)
   Genes: ESX29690.1 or ESX28502.1

43. P1,P4-bis(5'-uridyl)-tetraphosphate uridylohydrolase, EC 3.6.1.17
   UppppU + H2O → UTP + H+ + UMP  (cytosol)
   Genes: ESX31411.1 or ESX26306.1

44. UDP phosphohydrolase, EC 3.6.1.5, 3.6.1.6
   H2O + UDP → Phosphate + 2 H+ + UMP  (cytosol)
   Genes: ESX27943.1

45. hydrogen-carbonate:L-glutamine amido-ligase (ADP-forming, carbamate-phosphorylating), EC 6.3.5.5
   H2O + 2 ATP + L-Glutamine + H2CO3 → 2 ADP + Phosphate + L-Glutamate + 2 H+ + Carbamoylphosphate  (cytosol)
   Genes: ESX32294.1 and ESX32311.1

46. Carbamoyl-phosphate:L-aspartate carbamoyltransferase, EC 2.1.3.2
   L-Aspartate + Carbamoylphosphate → Phosphate + H+ + N-Carbamoyl-L-aspartate  (cytosol)
   Genes: ESX31391.1

47. 5,6-Dihydrouracil amidohydrolase, EC 3.5.2.2
   H2O + Hydrouracil → H+ + 3-Ureidopropanoate  (cytosol)
   Genes: ESX32654.1

48. N-Carbamoyl-beta-alanine amidohydrolase, EC 3.5.1.6
   3-Ureidopropanoate + H2O + 2 H+ → NH3 + beta-Alanine + CO2  (cytosol)
   Genes: ESX32653.1

49. 5,6-Dihydrothymine amidohydrolase, EC 3.5.2.2
   Dihydrothymine + H2O → H+ + 3-Ureidoisobutyrate  (cytosol)
   Genes: ESX32654.1

50. 3-Ureidoisobutyrate amidohydrolase, EC 3.5.1.6
   3-Ureidoisobutyrate + H2O + 2 H+ → 3-Aminoisobutanoate + CO2 + NH3  (cytosol)
   Genes: ESX32653.1

Subsystem: Pyrimidine metabolism